One subsystem of KBase model GCF_000953635.1, a genome-scale metabolic model of Legionella micdadei: 3 reactions and 3 genes.
The model file names no subsystems; reactions are grouped by the subsystem or pathway that their identifiers have in BiGG, VMH, KEGG or MetaCyc, so a group may be only a fragment of its pathway.

1. H2Ot5
   H2O [cytosol] -> H2O [extracellular space]

2. GLUt2
   L-Glutamate [extracellular space] + H+ [extracellular space] <-> L-Glutamate [cytosol] + H+ [cytosol]
   Genes: LMI_RS05885

3. L-lysine transport out via proton antiport reversible
   L-Lysine [cytosol] + H+ [extracellular space] <-> L-Lysine [extracellular space] + H+ [cytosol]
   Genes: LMI_RS06555 and LMI_RS00400

Subsystem: Transport, Vacuolar